Fatty acid synthesis in an organism or community that the file does not name
Subsystem of MYb176 (Mvgnu/glyclact), a genome-scale metabolic model of an organism or community that the file does not name. It holds 4 reactions and 4 genes.
The model file names no subsystems; reactions are grouped by the subsystem or pathway that their identifiers have in BiGG, VMH, KEGG or MetaCyc, so a group may be only a fragment of its pathway.

1. Fatty acid biosynthesis (n-C14:1) (FASC141ACP)
   Dodecanoyl-ACP (n-C12:0ACP) + 2 H+ + Malonyl-[acyl-carrier protein] + Nicotinamide adenine dinucleotide phosphate - reduced → Acyl carrier protein + CO2 + H2O + Nicotinamide adenine dinucleotide phosphate + Cis-tetradec-7-enoyl-[acyl-carrier protein] (n-C14:1)  (cytosol)
   Genes: GAPJFNCP_03169 or (GAPJFNCP_00013 and GAPJFNCP_03169)
   MetaNetX MNXR99417

2. B-ketoacyl synthetase (octadecanoate) (KAS13), EC 2.3.1.41
   Acetyl-CoA + 23 H+ + 8 Malonyl CoA + 16 Nicotinamide adenine dinucleotide phosphate - reduced → 8 CO2 + 9 Coenzyme A + 7 H2O + 16 Nicotinamide adenine dinucleotide phosphate + Octadecanoate (n-C18:0)  (cytosol)
   Genes: GAPJFNCP_03171 and GAPJFNCP_03172
   MetaNetX MNXR100911

3. B-ketoacyl synthetase (n-C18:1) (KAS17)
   Acetyl-CoA + 22 H+ + 8 Malonyl CoA + 15 Nicotinamide adenine dinucleotide phosphate - reduced → 8 CO2 + 9 Coenzyme A + 7 H2O + 15 Nicotinamide adenine dinucleotide phosphate + Octadecenoate (n-C18:1)  (cytosol)
   Genes: GAPJFNCP_03171 and GAPJFNCP_03172
   MetaNetX MNXR100915

4. B-ketoacyl synthetase (n-C16:1) (KAS7)
   Acetyl-CoA + 19 H+ + 7 Malonyl CoA + 13 Nicotinamide adenine dinucleotide phosphate - reduced → 7 CO2 + 8 Coenzyme A + 6 H2O + Hexadecenoate (n-C16:1) + 13 Nicotinamide adenine dinucleotide phosphate  (cytosol)
   Genes: GAPJFNCP_03171 and GAPJFNCP_03172
   MetaNetX MNXR100923

Genes: GAPJFNCP_03169, GAPJFNCP_00013, GAPJFNCP_03171, GAPJFNCP_03172